# 2-Oxocarboxylic acid metabolism - Bartonella elizabethae
KEGG pathway bez01210
Organism: Bartonella elizabethae (Prokaryotes > Bacteria > Alphaproteobacteria > Bartonella)
The steps and any description are KEGG's general ones. This genome's genes are matched to them by orthology.
Class: Pathway map

[Citrate cycle, first carbon oxidation, oxaloacetate => 2-oxoglutarate (module M00010, complete in this genome)]
1. Oxaloacetate + Acetyl-CoA => Citrate. Citrate + CoA <=> Acetyl-CoA + H2O + Oxaloacetate (R00351, EC 2.3.3.1). Catalysed by citrate synthase: gltA (NCTC12898_00793).
2. Citrate => Isocitrate. Citrate <=> cis-Aconitate + H2O (R01325, EC 4.2.1.3). Catalysed by aconitate hydratase: acnA (NCTC12898_01731). Then: Isocitrate <=> cis-Aconitate + H2O (R01900, EC 4.2.1.3). Catalysed by aconitate hydratase: acnA. Alternatively: Citrate <=> Isocitrate (R01324, EC 4.2.1.3). Catalysed by aconitate hydratase: acnA.
3. Isocitrate => 2-Oxoglutarate. Isocitrate + NADP+ <=> Oxalosuccinate + NADPH + H+ (R01899, EC 1.1.1.42). Catalysed by isocitrate dehydrogenase: NCTC12898_00891. Then: Oxalosuccinate <=> 2-Oxoglutarate + CO2 (R00268, EC 1.1.1.42). Catalysed by isocitrate dehydrogenase: NCTC12898_00891. Alternatively: Isocitrate + NADP+ <=> 2-Oxoglutarate + CO2 + NADPH + H+ (R00267, EC 1.1.1.42). Catalysed by isocitrate dehydrogenase: NCTC12898_00891. Alternatively: Isocitrate + NAD+ <=> 2-Oxoglutarate + CO2 + NADH + H+ (R00709, EC 1.1.1.41). Catalysed by isocitrate dehydrogenase (NAD+): icd (NCTC12898_01304).

[Ornithine biosynthesis, glutamate => ornithine (module M00028, complete in this genome)]
1. L-Glutamate => N-Acetyl-L-glutamate. Acetyl-CoA + L-Glutamate <=> CoA + N-Acetyl-L-glutamate (R00259, EC 2.3.1.1). Catalysed by glutamate N-acetyltransferase / amino-acid N-acetyltransferase: argJ (NCTC12898_00092).
2. N-Acetyl-L-glutamate => N-Acetyl-L-glutamate 5-phosphate. ATP + N-Acetyl-L-glutamate <=> ADP + N-Acetyl-L-glutamate 5-phosphate (R02649, EC 2.7.2.8). Catalysed by acetylglutamate kinase: argB (NCTC12898_01684).
3. N-Acetyl-L-glutamate 5-phosphate => N-Acetyl-L-glutamate 5-semialdehyde. N-Acetyl-L-glutamate 5-semialdehyde + Orthophosphate + NADP+ <=> N-Acetyl-L-glutamate 5-phosphate + NADPH + H+ (R03443, EC 1.2.1.38). Catalysed by N-acetyl-gamma-glutamyl-phosphate reductase: argC (NCTC12898_00645).
4. N-Acetyl-L-glutamate 5-semialdehyde => N-Acetylornithine. N-Acetylornithine + 2-Oxoglutarate <=> N-Acetyl-L-glutamate 5-semialdehyde + L-Glutamate (R02283, EC 2.6.1.11). Catalysed by acetylornithine/N-succinyldiaminopimelate aminotransferase: aruC (NCTC12898_01722).
5. N-Acetylornithine => L-Ornithine. N-Acetylornithine + L-Glutamate <=> L-Ornithine + N-Acetyl-L-glutamate (R02282, EC 2.3.1.35). Catalysed by glutamate N-acetyltransferase / amino-acid N-acetyltransferase: argJ.

[Valine/isoleucine biosynthesis, pyruvate => valine / 2-oxobutanoate => isoleucine (module M00019, partly present)]
1. Pyruvate => (S)-2-Acetolactate. (S)-2-Acetolactate + CO2 <=> 2 Pyruvate (R00226, EC 2.2.1.6). Catalysed by acetolactate synthase I/II/III large subunit: ilvI (NCTC12898_01000).
2. (S)-2-Acetolactate <=> 3-Hydroxy-3-methyl-2-oxobutanoic acid (R05071, EC 1.1.1.86). Catalysed by ketol-acid reductoisomerase: ilvC (NCTC12898_00994).
3. 3-Hydroxy-3-methyl-2-oxobutanoic acid => (R)-2,3-Dihydroxy-3-methylbutanoate. (R)-2,3-Dihydroxy-3-methylbutanoate + NADP+ <=> 3-Hydroxy-3-methyl-2-oxobutanoic acid + NADPH + H+ (R04440, EC 1.1.1.86). Catalysed by ketol-acid reductoisomerase: ilvC.
  Alternative to steps 2-3: (S)-2-Acetolactate => (R)-2,3-Dihydroxy-3-methylbutanoate. (R)-2,3-Dihydroxy-3-methylbutanoate + NADP+ <=> (S)-2-Acetolactate + NADPH + H+ (R04439, EC 1.1.1.86). Catalysed by ketol-acid reductoisomerase: ilvC.
4. (R)-2,3-Dihydroxy-3-methylbutanoate => 3-Methyl-2-oxobutanoic acid. (R)-2,3-Dihydroxy-3-methylbutanoate <=> 3-Methyl-2-oxobutanoic acid + H2O (R04441, EC 4.2.1.9). Catalysed by dihydroxy-acid dehydratase: ilvD_2 (NCTC12898_01714).
5. 3-Methyl-2-oxobutanoic acid <=> L-Valine. L-Valine + 2-Oxoglutarate <=> 3-Methyl-2-oxobutanoic acid + L-Glutamate (R01214, EC 2.6.1.42). Catalysed by branched-chain amino acid aminotransferase: ilvE (NCTC12898_00585).
6. New starting compound: 2-Oxobutanoate => (S)-2-Aceto-2-hydroxybutanoate. Pyruvate + 2-Oxobutanoate <=> (S)-2-Aceto-2-hydroxybutanoate + CO2 (R08648, EC 2.2.1.6). Catalysed by acetolactate synthase I/II/III large subunit: ilvI.
7. (S)-2-Aceto-2-hydroxybutanoate <=> (R)-3-Hydroxy-3-methyl-2-oxopentanoate (R05069, EC 1.1.1.86). Catalysed by ketol-acid reductoisomerase: ilvC.
8. (R)-3-Hydroxy-3-methyl-2-oxopentanoate => (R)-2,3-Dihydroxy-3-methylpentanoate. (R)-2,3-Dihydroxy-3-methylpentanoate + NADP+ <=> (R)-3-Hydroxy-3-methyl-2-oxopentanoate + NADPH + H+ (R05068, EC 1.1.1.86). Catalysed by ketol-acid reductoisomerase: ilvC.
9. (R)-2,3-Dihydroxy-3-methylpentanoate => (S)-3-Methyl-2-oxopentanoic acid. (R)-2,3-Dihydroxy-3-methylpentanoate <=> (S)-3-Methyl-2-oxopentanoic acid + H2O (R05070, EC 4.2.1.9). Catalysed by dihydroxy-acid dehydratase: ilvD_2.
10. (S)-3-Methyl-2-oxopentanoic acid <=> L-Isoleucine. L-Isoleucine + 2-Oxoglutarate <=> (S)-3-Methyl-2-oxopentanoic acid + L-Glutamate (R02199, EC 2.6.1.42). Catalysed by branched-chain amino acid aminotransferase: ilvE.

[Further reactions]
  L-Aspartate => 4-Phospho-L-aspartate. ATP + L-Aspartate <=> ADP + 4-Phospho-L-aspartate (R00480, EC 2.7.2.4). Catalysed by aspartate kinase: ask (NCTC12898_00255).
  4-Phospho-L-aspartate => L-Aspartate 4-semialdehyde. L-Aspartate 4-semialdehyde + Orthophosphate + NADP+ <=> 4-Phospho-L-aspartate + NADPH + H+ (R02291, EC 1.2.1.11). Catalysed by aspartate-semialdehyde dehydrogenase: asd2 (NCTC12898_01158).
  Links 2-Oxoglutarate + L-Phenylalanine and L-Glutamate + Phenylpyruvate. L-Phenylalanine + 2-Oxoglutarate <=> Phenylpyruvate + L-Glutamate (R00694, EC 2.6.1.1). Catalysed by aspartate aminotransferase: NCTC12898_00415.
  Links 2-Oxoglutarate + L-Tyrosine and L-Glutamate + 3-(4-Hydroxyphenyl)pyruvate. L-Tyrosine + 2-Oxoglutarate <=> 3-(4-Hydroxyphenyl)pyruvate + L-Glutamate (R00734, EC 2.6.1.1). Catalysed by aspartate aminotransferase: NCTC12898_00415.
  2-Oxoglutarate => Succinyl-CoA. 2-Oxoglutarate + CoA + NAD+ <=> Succinyl-CoA + CO2 + NADH + H+ (R08549, EC 1.2.1.105). Catalysed by 2-oxoglutarate dehydrogenase E1 component: sucA (NCTC12898_01603); dihydrolipoyl dehydrogenase: lpd (NCTC12898_00514), lpd3 (NCTC12898_01601); 2-oxoglutarate dehydrogenase E2 component (dihydrolipoamide succinyltransferase): sucB (NCTC12898_01602).
  2-Oxoadipate => Glutaryl-CoA. 2-Oxoadipate + CoA + NAD+ <=> Glutaryl-CoA + CO2 + NADH + H+ (R01933, EC 1.2.1.-). Catalysed by dihydrolipoyl dehydrogenase: lpd, lpd3; 2-oxoglutarate dehydrogenase E2 component (dihydrolipoamide succinyltransferase): sucB.
  Pyruvate => Acetyl-CoA. Pyruvate + CoA + NAD+ <=> Acetyl-CoA + CO2 + NADH + H+ (R00209, EC 1.2.1.104). Catalysed by pyruvate dehydrogenase E1 component subunit alpha: acoA (NCTC12898_00511); pyruvate dehydrogenase E1 component subunit beta: bfmBAB (NCTC12898_00512); dihydrolipoyl dehydrogenase: lpd, lpd3; pyruvate dehydrogenase E2 component (dihydrolipoyllysine-residue acetyltransferase): pdhC (NCTC12898_00513).
  3-Methyl-2-oxobutanoic acid => 2-Methylpropanoyl-CoA. 3-Methyl-2-oxobutanoic acid + CoA + NAD+ <=> 2-Methylpropanoyl-CoA + CO2 + NADH + H+ (R01210, EC 1.2.1.25). Catalysed by dihydrolipoyl dehydrogenase: lpd, lpd3.
  2-Oxobutanoate <=> (S)-2-Aminobutanoate. (S)-2-Aminobutanoate + 2-Oxoglutarate <=> 2-Oxobutanoate + L-Glutamate (R10991, EC 2.6.1.42). Catalysed by branched-chain amino acid aminotransferase: ilvE.
  (S)-3-Methyl-2-oxopentanoic acid => (S)-2-Methylbutanoyl-CoA. (S)-3-Methyl-2-oxopentanoic acid + CoA + NAD+ <=> (S)-2-Methylbutanoyl-CoA + CO2 + NADH + H+ (R03171, EC 1.2.1.25). Catalysed by dihydrolipoyl dehydrogenase: lpd, lpd3.
  Oxaloacetate <=> L-Aspartate. L-Aspartate + 2-Oxoglutarate <=> Oxaloacetate + L-Glutamate (R00355, EC 2.6.1.1). Catalysed by aspartate aminotransferase: NCTC12898_00415.
  4-Methyl-2-oxopentanoate <=> L-Leucine. L-Leucine + 2-Oxoglutarate <=> 4-Methyl-2-oxopentanoate + L-Glutamate (R01090, EC 2.6.1.42). Catalysed by branched-chain amino acid aminotransferase: ilvE.
  4-Methyl-2-oxopentanoate => 3-Methylbutanoyl-CoA. 4-Methyl-2-oxopentanoate + CoA + NAD+ <=> 3-Methylbutanoyl-CoA + CO2 + NADH + H+ (R01651, EC 1.2.1.25). Catalysed by dihydrolipoyl dehydrogenase: lpd, lpd3.
  Links 2-Oxo-5-methylthiopentanoic acid and Homomethionine. 2-Oxo-5-methylthiopentanoic acid + L-Amino acid <=> Homomethionine + 2-Oxo acid (R08622, EC 2.6.1.-). Catalysed by branched-chain amino acid aminotransferase: ilvE.
  Links 2-Oxo-6-methylthiohexanoic acid and Dihomomethionine. 2-Oxo-6-methylthiohexanoic acid + L-Amino acid <=> Dihomomethionine + 2-Oxo acid (R08626, EC 2.6.1.-). Catalysed by branched-chain amino acid aminotransferase: ilvE.

[Modules complete in this genome]
  Ornithine biosynthesis, glutamate => ornithine (M00028)
  Citrate cycle, first carbon oxidation, oxaloacetate => 2-oxoglutarate (M00010)
  Citrate cycle, second carbon oxidation, 2-oxoglutarate => oxaloacetate (M00011)
  Pyruvate oxidation, pyruvate => acetyl-CoA (M00307)
